A KEGG organism pathway
Organism: Staphylococcus aureus subsp. aureus ED133 (Prokaryotes > Bacteria > Bacilli > Staphylococcus)
Projected from a reference pathway through KEGG orthologs, so not all of it need apply to this organism.

[Reaction sequence 1 (genes listed for only part of it)]
1) CO2 + D-Ribulose 1,5-bisphosphate => 3-Phospho-D-glycerate. Reaction R00024. No gene is listed for this step.
2) 3-Phospho-D-glycerate => 3-Phospho-D-glyceroyl phosphate. ATP + 3-Phospho-D-glycerate <=> ADP + 3-Phospho-D-glyceroyl phosphate (R01512, EC 2.7.2.3). Catalysed by phosphoglycerate kinase: SAOV_0815.
3) 3-Phospho-D-glyceroyl phosphate => D-Glyceraldehyde 3-phosphate. D-Glyceraldehyde 3-phosphate + Orthophosphate + NAD+ <=> 3-Phospho-D-glyceroyl phosphate + NADH + H+ (R01061, EC 1.2.1.12, 1.2.1.59). Catalysed by glyceraldehyde 3-phosphate dehydrogenase (phosphorylating): SAOV_0814; glyceraldehyde-3-phosphate dehydrogenase (NAD(P)+) (phosphorylating): gap_1 (SAOV_1675). Alternatively: D-Glyceraldehyde 3-phosphate + Orthophosphate + NADP+ <=> 3-Phospho-D-glyceroyl phosphate + NADPH + H+ (R01063, EC 1.2.1.59). Catalysed by glyceraldehyde-3-phosphate dehydrogenase (NAD(P)+) (phosphorylating): gap_1.
4) D-Glyceraldehyde 3-phosphate <=> Glycerone phosphate (R01015, EC 5.3.1.1). Catalysed by triosephosphate isomerase (TIM): SAOV_0816.
5) D-Glyceraldehyde 3-phosphate + Glycerone phosphate => D-Fructose 1,6-bisphosphate. D-Fructose 1,6-bisphosphate <=> Glycerone phosphate + D-Glyceraldehyde 3-phosphate (R01068, EC 4.1.2.13). Catalysed by fructose-bisphosphate aldolase, class I: SAOV_2650; fructose-bisphosphate aldolase, class II: SAOV_2166c.
6) D-Fructose 1,6-bisphosphate => D-Fructose 6-phosphate. D-Fructose 1,6-bisphosphate + H2O <=> D-Fructose 6-phosphate + Orthophosphate (R00762, EC 3.1.3.11). Catalysed by fructose-1,6-bisphosphatase III: SAOV_2560.
7) D-Fructose 6-phosphate + D-Glyceraldehyde 3-phosphate <=> D-Erythrose 4-phosphate + D-Xylulose 5-phosphate (R01067, EC 2.2.1.1). Catalysed by transketolase: SAOV_1355.
8) D-Erythrose 4-phosphate + Glycerone phosphate => Sedoheptulose 1,7-bisphosphate. Sedoheptulose 1,7-bisphosphate <=> Glycerone phosphate + D-Erythrose 4-phosphate (R01829, EC 4.1.2.13). Catalysed by fructose-bisphosphate aldolase, class I: SAOV_2650; fructose-bisphosphate aldolase, class II: SAOV_2166c.
9) From the product of step 7: D-Erythrose 4-phosphate + D-Fructose 6-phosphate => Sedoheptulose 7-phosphate + D-Glyceraldehyde 3-phosphate. Sedoheptulose 7-phosphate + D-Glyceraldehyde 3-phosphate <=> D-Erythrose 4-phosphate + D-Fructose 6-phosphate (R08575, EC 2.2.1.2). Catalysed by transaldolase: SAOV_1765.
10) From the product of step 8: Sedoheptulose 1,7-bisphosphate => Sedoheptulose 7-phosphate. Reaction R01845. No gene is listed for this step.
11) Sedoheptulose 7-phosphate + D-Glyceraldehyde 3-phosphate <=> D-Ribose 5-phosphate + D-Xylulose 5-phosphate (R01641, EC 2.2.1.1). Catalysed by transketolase: SAOV_1355.
12) D-Ribose 5-phosphate <=> D-Ribulose 5-phosphate (R01056, EC 5.3.1.6). Catalysed by ribose 5-phosphate isomerase A: SAOV_2376c.
13) From the product of step 11: D-Xylulose 5-phosphate => D-Ribulose 5-phosphate. D-Ribulose 5-phosphate <=> D-Xylulose 5-phosphate (R01529, EC 5.1.3.1). Catalysed by ribulose-phosphate 3-epimerase: SAOV_1225.
14) D-Ribulose 5-phosphate => D-Ribulose 1,5-bisphosphate. Reaction R01523. No gene is listed for this step.

[Further reactions]
  Oxaloacetate => Phosphoenolpyruvate. ATP + Oxaloacetate <=> ADP + Phosphoenolpyruvate + CO2 (R00341, EC 4.1.1.49). Catalysed by phosphoenolpyruvate carboxykinase (ATP): SAOV_1772.

This pathway is Carbon fixation in photosynthetic organisms - Staphylococcus aureus subsp. aureus ED133.
KEGG pathway sue00710
Class: Metabolism > Energy metabolism
